Idiomarina_loihiensis_L2TR_SEED_model (yw595/SEED): Common Pathway For Synthesis of Aromatic Compounds (DAHP synthase to chorismate)
Organism: Idiomarina loihiensis L2TR
7 reactions and 8 genes.

- NADP + Shikimate <-> NADPH + H+ + 3-Dehydroshikimate in the cytosol. Shikimate:NADP+ 5-oxidoreductase (EC 1.1.1.282), encoded by peg.74.
- H2O + Phosphoenolpyruvate + D-Erythrose4-phosphate -> Phosphate + H+ + DAHP in the cytosol. Phosphoenolpyruvate:D-erythrose-4-phosphate (EC 4.1.2.15), encoded by (peg.1532) or (peg.1546).
- DAHP -> Phosphate + H+ + 5-Dehydroquinate in the cytosol. 2-Dehydro-3-deoxy-D-arabino-heptonate 7-phosphate phosphate-lyase (EC 4.2.3.4), encoded by peg.2460.
- 5-Dehydroquinate -> H2O + 3-Dehydroshikimate in the cytosol. 3-Dehydroquinate hydro-lyase (EC 4.2.1.10), encoded by peg.2271.
- ATP + Shikimate <-> ADP + 3-phosphoshikimate in the cytosol. ATP:shikimate 3-phosphotransferase (EC 2.7.1.71), encoded by peg.2459.
- Phosphoenolpyruvate + 3-phosphoshikimate <-> Phosphate + H+ + 5-O--1-Carboxyvinyl-3-phosphoshikimate in the cytosol. Phosphoenolpyruvate:3-phosphoshikimate (EC 2.5.1.19), encoded by peg.1609.
- 5-O--1-Carboxyvinyl-3-phosphoshikimate -> Phosphate + H+ + Chorismate in the cytosol. 5-O-(1-Carboxyvinyl)-3-phosphoshikimate phosphate-lyase (EC 4.2.3.5), encoded by peg.645.